Pathway: Microbial metabolism in diverse environments - Phocoena sinus (vaquita)
KEGG pathway psiu01120
Organism: Phocoena sinus (vaquita) (Eukaryotes > Animals > Mammals > Artiodactyla)
Projected from a reference pathway through KEGG orthologs, so not all of it need apply to this organism.
Class: Pathway map

## Pentose phosphate pathway (Pentose phosphate cycle) (module M00004, complete in this genome)
Step 1: beta-D-Glucose 6-phosphate <=> D-Glucono-1,5-lactone 6-phosphate. beta-D-Glucose 6-phosphate + NADP+ <=> D-Glucono-1,5-lactone 6-phosphate + NADPH + H+ (R02736, EC 1.1.1.363, 1.1.1.49). Catalysed by glucose-6-phosphate 1-dehydrogenase: G6PD (116747396). Alternatively: beta-D-Glucose 6-phosphate + NAD+ <=> D-Glucono-1,5-lactone 6-phosphate + NADH + H+ (R10907, EC 1.1.1.363). Catalysed by glucose-6-phosphate 1-dehydrogenase: G6PD.
Step 2: D-Glucono-1,5-lactone 6-phosphate <=> 6-Phospho-D-gluconate. D-Glucono-1,5-lactone 6-phosphate + H2O <=> 6-Phospho-D-gluconate (R02035, EC 3.1.1.31). Catalysed by 6-phosphogluconolactonase: PGLS (116752079).
Step 3: 6-Phospho-D-gluconate <=> D-Ribulose 5-phosphate. 6-Phospho-D-gluconate + NADP+ <=> D-Ribulose 5-phosphate + CO2 + NADPH + H+ (R01528, EC 1.1.1.44). Catalysed by 6-phosphogluconate dehydrogenase: PGD (116748941). Alternatively: 6-Phospho-D-gluconate + NAD+ <=> D-Ribulose 5-phosphate + CO2 + NADH + H+ (R10221, EC 1.1.1.343). Catalysed by 6-phosphogluconate dehydrogenase: PGD.
Step 4: D-Ribulose 5-phosphate <=> D-Xylulose 5-phosphate (R01529, EC 5.1.3.1). Catalysed by ribulose-phosphate 3-epimerase: 116754333, RPE (116757051).
Step 5: From the product of step 3: D-Ribulose 5-phosphate <=> D-Ribose 5-phosphate. D-Ribose 5-phosphate <=> D-Ribulose 5-phosphate (R01056, EC 5.3.1.6). Catalysed by ribose 5-phosphate isomerase A: RPIA (116764483).
Step 6: D-Ribose 5-phosphate + D-Xylulose 5-phosphate <=> Sedoheptulose 7-phosphate + D-Glyceraldehyde 3-phosphate. Sedoheptulose 7-phosphate + D-Glyceraldehyde 3-phosphate <=> D-Ribose 5-phosphate + D-Xylulose 5-phosphate (R01641, EC 2.2.1.1). Catalysed by transketolase: TKTL1 (116747269), TKTL2 (116754021), TKT (116762091).
Step 7: Sedoheptulose 7-phosphate + D-Glyceraldehyde 3-phosphate <=> D-Erythrose 4-phosphate + D-Fructose 6-phosphate (R08575, EC 2.2.1.2). Catalysed by transaldolase: TALDO1 (116758840).
Step 8: D-Erythrose 4-phosphate + D-Xylulose 5-phosphate <=> D-Fructose 6-phosphate + D-Glyceraldehyde 3-phosphate. D-Fructose 6-phosphate + D-Glyceraldehyde 3-phosphate <=> D-Erythrose 4-phosphate + D-Xylulose 5-phosphate (R01067, EC 2.2.1.1). Catalysed by transketolase: TKTL1, TKTL2, TKT.
Step 9: D-Fructose 6-phosphate <=> alpha-D-Glucose 6-phosphate. alpha-D-Glucose 6-phosphate <=> D-Fructose 6-phosphate (R13199, EC 5.3.1.9). Catalysed by glucose-6-phosphate isomerase: GPI (116743446).
Step 10: alpha-D-Glucose 6-phosphate <=> beta-D-Glucose 6-phosphate (R02739, EC 5.3.1.9). Catalysed by glucose-6-phosphate isomerase: GPI.

## Reductive pentose phosphate cycle (Calvin cycle) (module M00165, partly present)
Step 1: CO2 + D-Ribulose 1,5-bisphosphate <=> 3-Phospho-D-glycerate. Reaction R00024. No gene is listed for this step.
Step 2: 3-Phospho-D-glycerate <=> 3-Phospho-D-glyceroyl phosphate. ATP + 3-Phospho-D-glycerate <=> ADP + 3-Phospho-D-glyceroyl phosphate (R01512, EC 2.7.2.3). Catalysed by phosphoglycerate kinase: 116744184, PGK1 (116747714).
Step 3: 3-Phospho-D-glyceroyl phosphate <=> D-Glyceraldehyde 3-phosphate. D-Glyceraldehyde 3-phosphate + Orthophosphate + NAD+ <=> 3-Phospho-D-glyceroyl phosphate + NADH + H+ (R01061, EC 1.2.1.12). Catalysed by glyceraldehyde 3-phosphate dehydrogenase (phosphorylating): 116739637, GAPDH (116760794).
Step 4: D-Glyceraldehyde 3-phosphate <=> Glycerone phosphate (R01015, EC 5.3.1.1). Catalysed by triosephosphate isomerase (TIM): TPI1 (116760892).
Step 5: D-Glyceraldehyde 3-phosphate + Glycerone phosphate <=> D-Fructose 1,6-bisphosphate. D-Fructose 1,6-bisphosphate <=> Glycerone phosphate + D-Glyceraldehyde 3-phosphate (R01068, EC 4.1.2.13). Catalysed by fructose-bisphosphate aldolase, class I: ALDOA (116740702), ALDOC (116746392), ALDOB (116756020).
Step 6: D-Fructose 1,6-bisphosphate <=> D-Fructose 6-phosphate. D-Fructose 1,6-bisphosphate + H2O <=> D-Fructose 6-phosphate + Orthophosphate (R00762, EC 3.1.3.11). Catalysed by fructose-1,6-bisphosphatase I: FBP1 (116755412), FBP2 (116755592).
Step 7: D-Fructose 6-phosphate + D-Glyceraldehyde 3-phosphate <=> D-Erythrose 4-phosphate + D-Xylulose 5-phosphate. Reaction R01067 (TKTL1, TKTL2, TKT), as in step 8 of module M00004.
Step 8: D-Erythrose 4-phosphate + Glycerone phosphate <=> Sedoheptulose 1,7-bisphosphate. Sedoheptulose 1,7-bisphosphate <=> Glycerone phosphate + D-Erythrose 4-phosphate (R01829, EC 4.1.2.13). Catalysed by fructose-bisphosphate aldolase, class I: ALDOA, ALDOC, ALDOB.
Step 9: From the product of step 7: D-Erythrose 4-phosphate + D-Fructose 6-phosphate <=> Sedoheptulose 7-phosphate + D-Glyceraldehyde 3-phosphate. Reaction R08575 (TALDO1), as in step 7 of module M00004.
Step 10: From the product of step 8: Sedoheptulose 1,7-bisphosphate <=> Sedoheptulose 7-phosphate. Reaction R01845. No gene is listed for this step.
Step 11: Sedoheptulose 7-phosphate + D-Glyceraldehyde 3-phosphate <=> D-Ribose 5-phosphate + D-Xylulose 5-phosphate. Reaction R01641 (TKTL1, TKTL2, TKT), as in step 6 of module M00004.
Step 12: D-Ribose 5-phosphate <=> D-Ribulose 5-phosphate. Reaction R01056 (RPIA), as in step 5 of module M00004.
Step 13: From the product of step 11: D-Xylulose 5-phosphate <=> D-Ribulose 5-phosphate. Reaction R01529 (116754333, RPE), as in step 4 of module M00004.
Step 14: D-Ribulose 5-phosphate <=> D-Ribulose 1,5-bisphosphate. Reaction R01523. No gene is listed for this step.

## Further reactions
- Acetyl-CoA <=> Malonyl-CoA. ATP + Acetyl-CoA + HCO3- <=> ADP + Orthophosphate + Malonyl-CoA (R00742, EC 6.4.1.2). Catalysed by acetyl-CoA carboxylase / biotin carboxylase 2: ACACB (116765119); acetyl-CoA carboxylase / biotin carboxylase 1: ACACA (116746357).
- 3-Hydroxypropionyl-CoA <=> Propenoyl-CoA. 3-Hydroxypropionyl-CoA <=> Propenoyl-CoA + H2O (R03045, EC 4.2.1.17). Catalysed by enoyl-CoA hydratase: ECHS1 (116741960); enoyl-CoA hydratase / 3-hydroxyacyl-CoA dehydrogenase / 3,2-trans-enoyl-CoA isomerase: EHHADH (116753374); enoyl-CoA hydratase / long-chain 3-hydroxyacyl-CoA dehydrogenase: HADHA (116764788).
- Propanoyl-CoA <=> (S)-Methylmalonyl-CoA. ATP + Propanoyl-CoA + HCO3- <=> ADP + Orthophosphate + (S)-Methylmalonyl-CoA (R01859, EC 6.4.1.3). Catalysed by propionyl-CoA carboxylase alpha subunit: PCCA (116743034); propionyl-CoA carboxylase beta subunit: PCCB (116752857).
- (S)-Methylmalonyl-CoA <=> (R)-Methylmalonyl-CoA. (R)-Methylmalonyl-CoA <=> (S)-Methylmalonyl-CoA (R02765, EC 5.1.99.1). Catalysed by methylmalonyl-CoA/ethylmalonyl-CoA epimerase: MCEE (116749920).
- (R)-Methylmalonyl-CoA <=> Succinyl-CoA (R00833, EC 5.4.99.2). Catalysed by methylmalonyl-CoA mutase: MMUT (116762039).
- Succinate <=> Fumarate. Quinone + Succinate <=> Hydroquinone + Fumarate (R02164, EC 1.3.5.1). Catalysed by succinate dehydrogenase (ubiquinone) flavoprotein subunit: SDHA (116750932); succinate dehydrogenase (ubiquinone) iron-sulfur subunit: SDHB (116755250); succinate dehydrogenase (ubiquinone) cytochrome b560 subunit: SDHC (116754935); succinate dehydrogenase (ubiquinone) membrane anchor subunit: SDHD (116757507).
- Fumarate <=> (S)-Malate. (S)-Malate <=> Fumarate + H2O (R01082, EC 4.2.1.2). Catalysed by fumarate hydratase, class II: FH (116738941).
- Crotonoyl-CoA <=> (S)-3-Hydroxybutanoyl-CoA. (S)-3-Hydroxybutanoyl-CoA <=> Crotonoyl-CoA + H2O (R03026, EC 4.2.1.17). Catalysed by enoyl-CoA hydratase: ECHS1; enoyl-CoA hydratase / 3-hydroxyacyl-CoA dehydrogenase / 3,2-trans-enoyl-CoA isomerase: EHHADH; enoyl-CoA hydratase / long-chain 3-hydroxyacyl-CoA dehydrogenase: HADHA.
- (S)-3-Hydroxybutanoyl-CoA <=> Acetoacetyl-CoA. (S)-3-Hydroxybutanoyl-CoA + NAD+ <=> Acetoacetyl-CoA + NADH + H+ (R01975, EC 1.1.1.35). Catalysed by 3-hydroxyacyl-CoA dehydrogenase: HADH (116753892); enoyl-CoA hydratase / 3-hydroxyacyl-CoA dehydrogenase / 3,2-trans-enoyl-CoA isomerase: EHHADH.
- Acetoacetyl-CoA <=> Acetyl-CoA. 2 Acetyl-CoA <=> CoA + Acetoacetyl-CoA (R00238, EC 2.3.1.9). Catalysed by acetyl-CoA C-acetyltransferase: ACAT1 (116758853), ACAT2 (116763348).
- Pyruvate <=> Oxaloacetate. ATP + Pyruvate + HCO3- <=> ADP + Orthophosphate + Oxaloacetate (R00344, EC 6.4.1.1). Catalysed by pyruvate carboxylase: PC (116758603).
- Oxaloacetate <=> (S)-Malate. (S)-Malate + NAD+ <=> Oxaloacetate + NADH + H+ (R00342, EC 1.1.1.37). Catalysed by malate dehydrogenase: MDH1 (116764432); malate dehydrogenase: MDH2 (116740764).
- 2-Oxoglutarate <=> Isocitrate. Isocitrate + NADP+ <=> 2-Oxoglutarate + CO2 + NADPH + H+ (R00267, EC 1.1.1.42). Catalysed by isocitrate dehydrogenase: IDH2 (116748734), IDH1 (116756821).
- Isocitrate <=> cis-Aconitate. Isocitrate <=> cis-Aconitate + H2O (R01900, EC 4.2.1.3). Catalysed by aconitate hydratase: ACO1 (116755361), ACO2 (116760377).
- cis-Aconitate <=> Citrate. Citrate <=> cis-Aconitate + H2O (R01325, EC 4.2.1.3). Catalysed by aconitate hydratase: ACO1, ACO2.
- Citrate <=> Acetyl-CoA. ATP + Citrate + CoA <=> ADP + Orthophosphate + Acetyl-CoA + Oxaloacetate (R00352, EC 2.3.3.8). Catalysed by ATP citrate (pro-S)-lyase: ACLY (116745727).
- (2S)-Ethylmalonyl-CoA <=> (2R)-Ethylmalonyl-CoA (R09979, EC 5.1.99.1). Catalysed by methylmalonyl-CoA/ethylmalonyl-CoA epimerase: MCEE.
- Oxaloacetate + Acetyl-CoA <=> Citrate. Citrate + CoA <=> Acetyl-CoA + H2O + Oxaloacetate (R00351, EC 2.3.3.1). Catalysed by citrate synthase: CS (116760474).
- Isocitrate <=> Oxalosuccinate. Isocitrate + NADP+ <=> Oxalosuccinate + NADPH + H+ (R01899, EC 1.1.1.42). Catalysed by isocitrate dehydrogenase: IDH2, IDH1.
- Oxalosuccinate <=> 2-Oxoglutarate. Oxalosuccinate <=> 2-Oxoglutarate + CO2 (R00268, EC 1.1.1.42). Catalysed by isocitrate dehydrogenase: IDH2, IDH1.
- 2-Oxoglutarate <=> L-Glutamate. L-Glutamate + NADP+ + H2O <=> 2-Oxoglutarate + Ammonia + NADPH + H+ (R00248, EC 1.4.1.3). Catalysed by glutamate dehydrogenase (NAD(P)+): GLUD1 (116741385), 116757690.
- Glutaryl-CoA <=> Crotonoyl-CoA. Glutaryl-CoA + Electron-transferring flavoprotein <=> Crotonoyl-CoA + Reduced electron-transferring flavoprotein + CO2 (R02488, EC 1.3.8.6). Catalysed by glutaryl-CoA dehydrogenase: GCDH (116751224).
- L-2-Aminoadipate <=> 2-Oxoadipate. L-2-Aminoadipate + 2-Oxoglutarate <=> 2-Oxoadipate + L-Glutamate (R01939, EC 2.6.1.39). Catalysed by kynurenine/2-aminoadipate aminotransferase: AADAT (116755161), 116755162.
- Glycine <=> L-Serine. 5,10-Methylenetetrahydrofolate + Glycine + H2O <=> Tetrahydrofolate + L-Serine (R00945, EC 2.1.2.1). Catalysed by glycine hydroxymethyltransferase: SHMT1 (116745224), SHMT2 (116761317).
- L-Serine <=> Hydroxypyruvate. L-Serine + Glyoxylate <=> Hydroxypyruvate + Glycine (R00588, EC 2.6.1.45). Catalysed by alanine-glyoxylate transaminase / serine-glyoxylate transaminase / serine-pyruvate transaminase: AGXT (116757166).
- Hydroxypyruvate <=> D-Glycerate. D-Glycerate + NAD+ <=> Hydroxypyruvate + NADH + H+ (R01388, EC 1.1.1.81). Catalysed by glyoxylate/hydroxypyruvate reductase: GRHPR (116755686).
- D-Glycerate <=> 2-Phospho-D-glycerate. D-Glycerate + ATP <=> 2-Phospho-D-glycerate + ADP (R08572, EC 2.7.1.165). Catalysed by glycerate 2-kinase: GLYCTK (116762740).
- 2-Phospho-D-glycerate <=> Phosphoenolpyruvate. 2-Phospho-D-glycerate <=> Phosphoenolpyruvate + H2O (R00658, EC 4.2.1.11). Catalysed by enolase 1/2/3: ENO3 (116745464), ENO1 (116755822), ENO2 (116761266).
- 5-Carboxy-2-pentenoyl-CoA <=> (3S)-3-Hydroxyadipyl-CoA. 5-Carboxy-2-pentenoyl-CoA + H2O <=> (3S)-3-Hydroxyadipyl-CoA (R06942, EC 4.2.1.17). Catalysed by enoyl-CoA hydratase: ECHS1; enoyl-CoA hydratase / 3-hydroxyacyl-CoA dehydrogenase / 3,2-trans-enoyl-CoA isomerase: EHHADH; enoyl-CoA hydratase / long-chain 3-hydroxyacyl-CoA dehydrogenase: HADHA.
- (3S)-3-Hydroxyadipyl-CoA <=> 3-Oxoadipyl-CoA. (3S)-3-Hydroxyadipyl-CoA + NAD+ <=> 3-Oxoadipyl-CoA + NADH + H+ (R06941, EC 1.1.1.35). Catalysed by 3-hydroxyacyl-CoA dehydrogenase: HADH; enoyl-CoA hydratase / 3-hydroxyacyl-CoA dehydrogenase / 3,2-trans-enoyl-CoA isomerase: EHHADH.
- Oxaloacetate <=> L-Aspartate. L-Aspartate + 2-Oxoglutarate <=> Oxaloacetate + L-Glutamate (R00355, EC 2.6.1.1). Catalysed by aspartate aminotransferase, cytoplasmic: GOT1 (116741532), GOT1L1 (116746847); aspartate aminotransferase, mitochondrial: GOT2 (116744462).
- Pyruvate <=> L-Alanine. L-Alanine + 2-Oxoglutarate <=> Pyruvate + L-Glutamate (R00258, EC 2.6.1.2). Catalysed by alanine transaminase: 116742301, GPT2 (116744310).
- Acetate <=> Acetyl-CoA. ATP + Acetate + CoA <=> AMP + Diphosphate + Acetyl-CoA (R00235, EC 6.2.1.1). Catalysed by acetyl-CoA synthetase: ACSS2 (116740955), ACSS1 (116740985).
- Formate + Tetrahydrofolate <=> 10-Formyltetrahydrofolate. Tetrahydrofolate + Formate + ATP <=> ADP + Orthophosphate + 10-Formyltetrahydrofolate (R00943, EC 6.3.4.3). Catalysed by methylenetetrahydrofolate dehydrogenase (NADP+) / methenyltetrahydrofolate cyclohydrolase / formyltetrahydrofolate synthetase: MTHFD1 (116749725).
- 10-Formyltetrahydrofolate <=> 5,10-Methenyltetrahydrofolate. 5,10-Methenyltetrahydrofolate + H2O <=> 10-Formyltetrahydrofolate + H+ (R01655, EC 3.5.4.9). Catalysed by methylenetetrahydrofolate dehydrogenase (NADP+) / methenyltetrahydrofolate cyclohydrolase / formyltetrahydrofolate synthetase: MTHFD1.
- 5,10-Methenyltetrahydrofolate <=> 5,10-Methylenetetrahydrofolate. 5,10-Methylenetetrahydrofolate + NADP+ <=> 5,10-Methenyltetrahydrofolate + NADPH (R01220, EC 1.5.1.5). Catalysed by methylenetetrahydrofolate dehydrogenase (NADP+) / methenyltetrahydrofolate cyclohydrolase / formyltetrahydrofolate synthetase: MTHFD1.
- (2R)-3-Sulfolactate <=> 3-Sulfopyruvate. (2R)-3-Sulfolactate + NAD+ <=> 3-Sulfopyruvate + NADH + H+ (R07136, EC 1.1.1.37). Catalysed by malate dehydrogenase: MDH1; malate dehydrogenase: MDH2.
- 3-Oxopropanoate <=> Acetyl-CoA. 3-Oxopropanoate + CoA + NAD+ <=> Acetyl-CoA + CO2 + NADH + H+ (R00705, EC 1.2.1.18, 1.2.1.27). Catalysed by malonate-semialdehyde dehydrogenase (acetylating) / methylmalonate-semialdehyde dehydrogenase: ALDH6A1 (116748369).
- 3-Oxopropanoate <=> Acetyl-CoA. 3-Oxopropanoate + CoA + NADP+ <=> Acetyl-CoA + CO2 + NADPH + H+ (R00706, EC 1.2.1.18). Catalysed by malonate-semialdehyde dehydrogenase (acetylating) / methylmalonate-semialdehyde dehydrogenase: ALDH6A1.
- Glycerone <=> Glycerone phosphate. ATP + Glycerone <=> ADP + Glycerone phosphate (R01011, EC 2.7.1.29). Catalysed by triose/dihydroxyacetone kinase / FAD-AMP lyase (cyclizing): TKFC (116757714).
- D-Fructose 6-phosphate <=> D-Fructose 1,6-bisphosphate. ATP + D-Fructose 6-phosphate <=> ADP + D-Fructose 1,6-bisphosphate (R00756, EC 2.7.1.11). Catalysed by 6-phosphofructokinase 1: PFKP (116747794), PFKL (116753372), PFKM (116760160).
- (S)-Malate <=> Pyruvate + CO2. (S)-Malate + NADP+ <=> Pyruvate + CO2 + NADPH + H+ (R00216, EC 1.1.1.40). Catalysed by malate dehydrogenase (oxaloacetate-decarboxylating)(NADP+): ME3 (116758704), ME1 (116763426).
- Sulfate <=> Adenylyl sulfate. ATP + Sulfate <=> Diphosphate + Adenylyl sulfate (R00529, EC 2.7.7.4). Catalysed by 3'-phosphoadenosine 5'-phosphosulfate synthase: PAPSS2 (116741816), PAPSS1 (116754324).
- Adenylyl sulfate <=> 3'-Phosphoadenylyl sulfate. ATP + Adenylyl sulfate <=> ADP + 3'-Phosphoadenylyl sulfate (R00509, EC 2.7.1.25). Catalysed by 3'-phosphoadenosine 5'-phosphosulfate synthase: PAPSS2, PAPSS1.
- Acetaldehyde <=> Acetate. Acetaldehyde + NAD+ + H2O <=> Acetate + NADH + H+ (R00710, EC 1.2.1.3). Catalysed by aldehyde dehydrogenase (NAD+): ALDH2 (116739066), ALDH3A2 (116745040), ALDH1B1 (116755633); aldehyde dehydrogenase family 9 member A1: ALDH9A1 (116754267); aldehyde dehydrogenase family 7 member A1: ALDH7A1 (116750599).
- Acetaldehyde <=> Acetate. Acetaldehyde + NADP+ + H2O <=> Acetate + NADPH + H+ (R00711, EC 1.2.1.5). Catalysed by aldehyde dehydrogenase (NAD(P)+): ALDH3A1 (116746452), 116757350, ALDH3B1 (116758046).
- Glycolate <=> Glyoxylate. Glycolate + NADP+ <=> Glyoxylate + NADPH + H+ (R00465, EC 1.1.1.79). Catalysed by glyoxylate/hydroxypyruvate reductase: GRHPR.
- Glycolate <=> Glyoxylate. Glycolate + Oxygen <=> Glyoxylate + Hydrogen peroxide (R00475, EC 1.1.3.15). Catalysed by (S)-2-hydroxy-acid oxidase: HAO2 (116740052), HAO1 (116740659).
- Succinate <=> Succinyl-CoA. ITP + Succinate + CoA <=> IDP + Orthophosphate + Succinyl-CoA (R00727, EC 6.2.1.4). Catalysed by succinyl-CoA synthetase alpha subunit: SUCLG1 (116764674); succinyl-CoA synthetase beta subunit: SUCLA2 (116743223), SUCLG2 (116762347).
- Fumarate + Acetoacetate <=> 4-Fumarylacetoacetate. Acetoacetate + Fumarate <=> 4-Fumarylacetoacetate + H2O (R01364, EC 3.7.1.2). Catalysed by fumarylacetoacetase: FAH (116747836).
- Pyruvate <=> Phosphoenolpyruvate. ATP + Pyruvate <=> ADP + Phosphoenolpyruvate (R00200, EC 2.7.1.40). Catalysed by pyruvate kinase: PKM (116748496).
- Pyruvate <=> Acetyl-CoA. Pyruvate + CoA + NAD+ <=> Acetyl-CoA + CO2 + NADH + H+ (R00209, EC 1.2.1.104). Catalysed by pyruvate dehydrogenase E1 component subunit alpha: PDHA1 (116747360), PDHA2 (116754568); pyruvate dehydrogenase E1 component subunit beta: PDHB (116761587); dihydrolipoyl dehydrogenase: 116756816, 116758249, DLD (116759602); pyruvate dehydrogenase E2 component (dihydrolipoyllysine-residue acetyltransferase): DLAT (116757504).
- Succinate semialdehyde <=> Succinate. Succinate semialdehyde + NAD+ + H2O <=> Succinate + NADH + H+ (R00713, EC 1.2.1.24). Catalysed by succinate-semialdehyde dehydrogenase: ALDH5A1 (116761577).
- Oxaloacetate <=> Phosphoenolpyruvate. GTP + Oxaloacetate <=> GDP + Phosphoenolpyruvate + CO2 (R00431, EC 4.1.1.32). Catalysed by phosphoenolpyruvate carboxykinase (GTP): PCK1 (116740888), PCK2 (116749461).
- Oxaloacetate <=> Phosphoenolpyruvate. ITP + Oxaloacetate <=> IDP + Phosphoenolpyruvate + CO2 (R00726, EC 4.1.1.32). Catalysed by phosphoenolpyruvate carboxykinase (GTP): PCK1, PCK2.
- L-Glutamate <=> 2-Oxoglutarate. L-Glutamate + NAD+ + H2O <=> 2-Oxoglutarate + Ammonia + NADH + H+ (R00243, EC 1.4.1.3). Catalysed by glutamate dehydrogenase (NAD(P)+): GLUD1, 116757690.
- 2-Oxoglutarate <=> Succinyl-CoA. 2-Oxoglutarate + CoA + NAD+ <=> Succinyl-CoA + CO2 + NADH + H+ (R08549, EC 1.2.1.105). Catalysed by 2-oxoglutarate dehydrogenase E1 component: OGDHL (116741542), OGDH (116759769); dihydrolipoyl dehydrogenase: 116756816, 116758249, DLD; 2-oxoglutarate dehydrogenase E2 component (dihydrolipoamide succinyltransferase): DLST (116748963).
- L-Glutamate <=> 4-Aminobutanoate. L-Glutamate <=> 4-Aminobutanoate + CO2 (R00261, EC 4.1.1.15). Catalysed by glutamate decarboxylase: 116739063, GAD2 (116749052), GAD1 (116756612).
- 4-Aminobutanoate <=> Succinate semialdehyde. 4-Aminobutanoate + 2-Oxoglutarate <=> Succinate semialdehyde + L-Glutamate (R01648, EC 2.6.1.19). Catalysed by 4-aminobutyrate aminotransferase / (S)-3-amino-2-methylpropionate transaminase: ABAT (116739783).
- L-Glutamate <=> L-Glutamyl-tRNA(Glu). tRNA(Glu) + L-Glutamate + ATP <=> L-Glutamyl-tRNA(Glu) + Diphosphate + AMP (R05578, EC 6.1.1.17). Catalysed by glutamyl-tRNA synthetase: EARS2 (116739833), 116747246; bifunctional glutamyl/prolyl-tRNA synthetase: EPRS1 (116753607).
- 5-Aminolevulinate <=> Porphobilinogen. 2 5-Aminolevulinate <=> Porphobilinogen + 2 H2O (R00036, EC 4.2.1.24). Catalysed by porphobilinogen synthase: ALAD (116755613).
- Porphobilinogen <=> Hydroxymethylbilane. 4 Porphobilinogen + H2O <=> Hydroxymethylbilane + 4 Ammonia (R00084, EC 2.5.1.61). Catalysed by hydroxymethylbilane synthase: HMBS (116758729), 116763572.
- Hydroxymethylbilane <=> Uroporphyrinogen III. Hydroxymethylbilane <=> Uroporphyrinogen III + H2O (R03165, EC 4.2.1.75). Catalysed by uroporphyrinogen-III synthase: UROS (116741749), 116761203.
- Isocitrate <=> 2-Oxoglutarate. Isocitrate + NAD+ <=> 2-Oxoglutarate + CO2 + NADH + H+ (R00709, EC 1.1.1.41). Catalysed by isocitrate dehydrogenase (NAD+): IDH3B (116740115), IDH3G (116747516), IDH3A (116749282), 116757648.
- 3-Phospho-D-glycerate <=> 3-Phosphonooxypyruvate. 3-Phospho-D-glycerate + NAD+ <=> 3-Phosphonooxypyruvate + NADH + H+ (R01513, EC 1.1.1.95). Catalysed by D-3-phosphoglycerate dehydrogenase / 2-oxoglutarate reductase: PHGDH (116739858).
- D-Ribose 5-phosphate <=> 5-Phospho-alpha-D-ribose 1-diphosphate. ATP + D-Ribose 5-phosphate <=> AMP + 5-Phospho-alpha-D-ribose 1-diphosphate (R01049, EC 2.7.6.1). Catalysed by ribose-phosphate pyrophosphokinase: PRPS2 (116747690), PRPS1 (116747975), PRPS1L1 (116759507).
- L-Pipecolate <=> (S)-2,3,4,5-Tetrahydropyridine-2-carboxylate. L-Pipecolate + Oxygen <=> (S)-2,3,4,5-Tetrahydropyridine-2-carboxylate + Hydrogen peroxide (R02204, EC 1.5.3.7). Catalysed by sarcosine oxidase / L-pipecolate oxidase: PIPOX (116745162).
- L-2-Aminoadipate 6-semialdehyde <=> L-2-Aminoadipate. L-2-Aminoadipate 6-semialdehyde + NAD+ + H2O <=> L-2-Aminoadipate + NADH + H+ (R03102, EC 1.2.1.31). Catalysed by aldehyde dehydrogenase family 7 member A1: ALDH7A1.
- L-2-Aminoadipate 6-semialdehyde <=> L-2-Aminoadipate. L-2-Aminoadipate 6-semialdehyde + NADP+ + H2O <=> L-2-Aminoadipate + NADPH + H+ (R03103, EC 1.2.1.31). Catalysed by aldehyde dehydrogenase family 7 member A1: ALDH7A1.
- L-Serine <=> 5,10-Methylenetetrahydromethanopterin. L-Serine + 5,6,7,8-Tetrahydromethanopterin <=> 5,10-Methylenetetrahydromethanopterin + Glycine + H2O (R09099, EC 2.1.2.1). Catalysed by glycine hydroxymethyltransferase: SHMT1, SHMT2.
- 2-Phospho-D-glycerate <=> 3-Phospho-D-glycerate (R01518, EC 5.4.2.11). Catalysed by 2,3-bisphosphoglycerate-dependent phosphoglycerate mutase: PGAM1 (116741512), PGAM2 (116759338); bisphosphoglycerate/phosphoglycerate mutase: BPGM (116759523), 116764955.
- alpha-D-Glucose 6-phosphate <=> beta-D-Fructose 6-phosphate (R02740, EC 5.3.1.9). Catalysed by glucose-6-phosphate isomerase: GPI.
- Homogentisate <=> 4-Maleylacetoacetate. Homogentisate + Oxygen <=> 4-Maleylacetoacetate (R02519, EC 1.13.11.5). Catalysed by homogentisate 1,2-dioxygenase: HGD (116753096).
- 4-Maleylacetoacetate <=> 4-Fumarylacetoacetate (R03181, EC 5.2.1.2). Catalysed by maleylacetoacetate isomerase: GSTZ1 (116749885).
- 3-Fumarylpyruvate <=> Fumarate + Pyruvate. 3-Fumarylpyruvate + H2O <=> Fumarate + Pyruvate (R01085, EC 3.7.1.5). Catalysed by acylpyruvate hydrolase: FAHD1 (116739744).
- Gentisate aldehyde <=> 2,5-Dihydroxybenzoate. 2,5-Dihydroxybenzoate + Hydrogen peroxide <=> Gentisate aldehyde + Oxygen + H2O (R02657, EC 1.2.3.1). Catalysed by aldehyde oxidase: 116757111.
- S-(Hydroxymethyl)glutathione <=> S-Formylglutathione. S-(Hydroxymethyl)glutathione + NAD+ <=> S-Formylglutathione + NADH + H+ (R06983, EC 1.1.1.284). Catalysed by S-(hydroxymethyl)glutathione dehydrogenase / alcohol dehydrogenase: ADH5 (116754131), 116759242.
- S-Formylglutathione <=> Formate. S-Formylglutathione + H2O <=> Formate + Glutathione (R00527, EC 3.1.2.12). Catalysed by S-formylglutathione hydrolase: ESD (116743083).
- 5-Methyltetrahydrofolate <=> 5,10-Methylenetetrahydrofolate. 5-Methyltetrahydrofolate + NADP+ <=> 5,10-Methylenetetrahydrofolate + NADPH + H+ (R01224, EC 1.5.1.53). Catalysed by methylenetetrahydrofolate reductase (NADPH): MTHFR (116748237).
- D-Gluconic acid <=> 6-Phospho-D-gluconate. ATP + D-Gluconic acid <=> ADP + 6-Phospho-D-gluconate (R01737, EC 2.7.1.12). Catalysed by gluconokinase: IDNK (116755142).
- Xanthine <=> Urate. Xanthine + NAD+ + H2O <=> Urate + NADH + H+ (R02103, EC 1.17.1.4). Catalysed by xanthine dehydrogenase/oxidase: XDH (116763997).
- Urate <=> 5-Hydroxyisourate. Urate + Oxygen + H2O <=> 5-Hydroxyisourate + Hydrogen peroxide (R02106, EC 1.7.3.3). Catalysed by urate oxidase: 116759011.
- 5-Hydroxyisourate <=> 5-Hydroxy-2-oxo-4-ureido-2,5-dihydro-1H-imidazole-5-carboxylate. 5-Hydroxyisourate + H2O <=> 5-Hydroxy-2-oxo-4-ureido-2,5-dihydro-1H-imidazole-5-carboxylate (R06601, EC 3.5.2.17). Catalysed by 5-hydroxyisourate hydrolase: 116744088.
- Ammonia <=> L-Glutamine. ATP + L-Glutamate + Ammonia <=> ADP + Orthophosphate + L-Glutamine (R00253, EC 6.3.1.2). Catalysed by glutamine synthetase: GLUL (116752767).
- 1,3,7-Trimethyluric acid <=> 3,6,8-Trimethylallantoin. 1,3,7-Trimethyluric acid + Oxygen + 2 H2O <=> 3,6,8-Trimethylallantoin + CO2 + Hydrogen peroxide (R07981, EC 1.7.3.3). Catalysed by urate oxidase: 116759011.
- 3'-Phosphoadenylyl sulfate <=> Adenylyl sulfate. 3'-Phosphoadenylyl sulfate + H2O <=> Adenylyl sulfate + Orthophosphate (R00508, EC 3.1.3.7). Catalysed by 3'(2'), 5'-bisphosphate nucleotidase: BPNT1 (116765144); Golgi-resident PAP phosphatase: BPNT2 (116742349).
- Sulfite <=> Sulfate. Sulfite + Oxygen + H2O <=> Sulfate + Hydrogen peroxide (R00533, EC 1.8.3.1). Catalysed by sulfite oxidase: SUOX (116760341).
- Hydrogen sulfide <=> S-Sulfanylglutathione. Hydrogen sulfide + Glutathione + Quinone <=> S-Sulfanylglutathione + Hydroquinone (R11929, EC 1.8.5.8). Catalysed by eukaryotic sulfide quinone oxidoreductase: SQOR (116749215).
- S-Sulfanylglutathione <=> Sulfite. S-Sulfanylglutathione + Oxygen + H2O <=> Glutathione + Sulfite (R08678, EC 1.13.11.18). Catalysed by sulfur dioxygenase: ETHE1 (116744441).
- Methanethiol <=> Hydrogen sulfide. Methanethiol + Oxygen + H2O <=> Hydrogen sulfide + Formaldehyde + Hydrogen peroxide (R01851, EC 1.8.3.4). Catalysed by methanethiol oxidase: SELENBP1 (116757592).
- Thiosulfate <=> Sulfite. Thiosulfate + Cyanide ion <=> Sulfite + Thiocyanate (R01931, EC 2.8.1.1). Catalysed by thiosulfate/3-mercaptopyruvate sulfurtransferase: MPST (116760521), TST (116760522).
- Carbamoyl phosphate <=> Ammonia + CO2. 2 ATP + Ammonia + CO2 + H2O <=> 2 ADP + Orthophosphate + Carbamoyl phosphate (R00149, EC 6.3.4.16). Catalysed by carbamoyl-phosphate synthase (ammonia): CPS1 (116756616).
- D-Glucose 1-phosphate <=> UDP-glucose. UTP + D-Glucose 1-phosphate <=> Diphosphate + UDP-glucose (R00289, EC 2.7.7.9). Catalysed by UTP--glucose-1-phosphate uridylyltransferase: UGP2 (116764108).
- UDP-glucose <=> UDP-glucuronate. UDP-glucose + H2O + 2 NAD+ <=> UDP-glucuronate + 2 NADH + 2 H+ (R00286, EC 1.1.1.22). Catalysed by UDPglucose 6-dehydrogenase: UGDH (116754042).
- O-Phospho-L-serine <=> L-Serine. O-Phospho-L-serine + H2O <=> L-Serine + Orthophosphate (R00582, EC 3.1.3.3). Catalysed by phosphoserine phosphatase: PSPH (116740795).
- Ethanol <=> Acetaldehyde. Ethanol + NADP+ <=> Acetaldehyde + NADPH + H+ (R00746, EC 1.1.1.2). Catalysed by alcohol dehydrogenase (NADP+): AKR1A1 (116741154).
- Ethanol <=> Acetaldehyde. Ethanol + NAD+ <=> Acetaldehyde + NADH + H+ (R00754, EC 1.1.1.1). Catalysed by S-(hydroxymethyl)glutathione dehydrogenase / alcohol dehydrogenase: ADH5, 116759242.
- D-Fructose <=> D-Fructose 1-phosphate. ATP + D-Fructose <=> ADP + D-Fructose 1-phosphate (R00866, EC 2.7.1.3). Catalysed by ketohexokinase: KHK (116764167).
- D-Fructose 1-phosphate <=> Glycerone phosphate. D-Fructose 1-phosphate <=> Glycerone phosphate + D-Glyceraldehyde (R02568, EC 4.1.2.13). Catalysed by fructose-bisphosphate aldolase, class I: ALDOA, ALDOC, ALDOB.
- alpha-D-Glucose <=> beta-D-Glucose (R01602, EC 5.1.3.3). Catalysed by aldose 1-epimerase: GALM (116764676).
- D-Glucono-1,5-lactone <=> D-Gluconic acid. D-Glucono-1,5-lactone + H2O <=> D-Gluconic acid (R01519, EC 3.1.1.17). Catalysed by gluconolactonase: RGN (116747423).
- beta-D-Glucose <=> beta-D-Glucose 6-phosphate. ATP + beta-D-Glucose <=> ADP + beta-D-Glucose 6-phosphate (R01600, EC 2.7.1.1, 2.7.1.2). Catalysed by hexokinase: HK1 (116741742), HKDC1 (116741744), HK3 (116750935), HK2 (116764077); glucokinase: GCK (116759611).
- beta-D-Glucose <=> beta-D-Glucose 6-phosphate. beta-D-Glucose + ADP <=> beta-D-Glucose 6-phosphate + AMP (R09086, EC 2.7.1.147). Catalysed by ADP-dependent glucokinase: ADPGK (116749606).
- alpha-D-Glucose <=> alpha-D-Glucose 6-phosphate. ATP + alpha-D-Glucose <=> ADP + alpha-D-Glucose 6-phosphate (R01786, EC 2.7.1.1, 2.7.1.2). Catalysed by hexokinase: HK1, HKDC1, HK3, HK2; glucokinase: GCK.
- alpha-D-Glucose <=> alpha-D-Glucose 6-phosphate. alpha-D-Glucose + ADP <=> alpha-D-Glucose 6-phosphate + AMP (R09085, EC 2.7.1.147). Catalysed by ADP-dependent glucokinase: ADPGK.
- D-Glucose 1-phosphate <=> alpha-D-Glucose 6-phosphate (R00959, EC 5.4.2.2). Catalysed by phosphoglucomutase: PGM1 (116762233); phosphoglucomutase / phosphopentomutase: PGM2 (116754152).
- Butanoyl-CoA <=> Crotonoyl-CoA. Butanoyl-CoA + FAD <=> FADH2 + Crotonoyl-CoA (R01175, EC 1.3.8.1). Catalysed by butyryl-CoA dehydrogenase: ACADS (116739314).
- Benzoyl phosphate <=> Benzoate. Benzoyl phosphate + H2O <=> Benzoate + Orthophosphate (R01421, EC 3.6.1.7). Catalysed by acylphosphatase: ACYP1 (116749977), ACYP2 (116764764).
- Pyridoxal <=> 4-Pyridoxate. Pyridoxal + Oxygen + H2O <=> 4-Pyridoxate + Hydrogen peroxide (R01709, EC 1.2.3.1). Catalysed by aldehyde oxidase: 116757111.
- Pyridoxamine <=> Pyridoxal. Pyridoxamine + H2O + Oxygen <=> Pyridoxal + Ammonia + Hydrogen peroxide (R01710, EC 1.4.3.5). Catalysed by pyridoxamine 5'-phosphate oxidase: PNPO (116746312).
- Pyridoxine <=> Pyridoxal. Pyridoxine + Oxygen <=> Pyridoxal + Hydrogen peroxide (R01711, EC 1.4.3.5). Catalysed by pyridoxamine 5'-phosphate oxidase: PNPO.
- L-Threonine <=> Glycine. L-Threonine <=> Glycine + Acetaldehyde (R00751, EC 4.1.2.48). Catalysed by threonine aldolase: 116746211.
- (S)-Lactate <=> Pyruvate. (S)-Lactate + NAD+ <=> Pyruvate + NADH + H+ (R00703, EC 1.1.1.27). Catalysed by L-lactate dehydrogenase: 116743828, 116758350, LDHA (116758623), LDHB (116760853), 116763652.
- epsilon-Caprolactone <=> 6-Hydroxyhexanoic acid. epsilon-Caprolactone + H2O <=> 6-Hydroxyhexanoic acid (R03751, EC 3.1.1.17). Catalysed by gluconolactonase: RGN.
- 6-Hydroxyhexanoic acid <=> Adipate semialdehyde. 6-Hydroxyhexanoic acid + NADP+ <=> Adipate semialdehyde + NADPH + H+ (R05231, EC 1.1.1.2). Catalysed by alcohol dehydrogenase (NADP+): AKR1A1.
- 3-Hydroxy-3-(4-methylpent-3-en-1-yl)glutaryl-CoA <=> 7-Methyl-3-oxo-6-octenoyl-CoA. 3-Hydroxy-3-(4-methylpent-3-en-1-yl)glutaryl-CoA <=> 7-Methyl-3-oxo-6-octenoyl-CoA + Acetate (R08090, EC 4.1.3.4). Catalysed by hydroxymethylglutaryl-CoA lyase: HMGCL (116753408), HMGCLL1 (116762474).
- 3-Hydroxy-5-methylhex-4-enoyl-CoA <=> 5-Methyl-3-oxo-4-hexenoyl-CoA. 3-Hydroxy-5-methylhex-4-enoyl-CoA + NAD+ <=> 5-Methyl-3-oxo-4-hexenoyl-CoA + NADH + H+ (R08094, EC 1.1.1.35). Catalysed by 3-hydroxyacyl-CoA dehydrogenase: HADH.
- O-Phospho-L-serine <=> 3-Phosphonooxypyruvate. O-Phospho-L-serine + 2-Oxoglutarate <=> 3-Phosphonooxypyruvate + L-Glutamate (R04173, EC 2.6.1.52). Catalysed by phosphoserine aminotransferase: PSAT1 (116755800).
- Protoanemonin <=> cis-Acetylacrylate. Protoanemonin + H2O <=> cis-Acetylacrylate (R05510, EC 3.1.1.45). Catalysed by carboxymethylenebutenolidase: CMBL (116752007).
- cis-4-Carboxymethylenebut-2-en-4-olide <=> 2-Maleylacetate. cis-4-Carboxymethylenebut-2-en-4-olide + H2O <=> 2-Maleylacetate (R03893, EC 3.1.1.45). Catalysed by carboxymethylenebutenolidase: CMBL.
- Chloroacetaldehyde <=> Chloroacetic acid. Chloroacetaldehyde + NAD+ + H2O <=> Chloroacetic acid + NADH + H+ (R05286, EC 1.2.1.3). Catalysed by aldehyde dehydrogenase (NAD+): ALDH2, ALDH3A2, ALDH1B1.
- trans-3-Chloro-2-propene-1-ol <=> trans-3-Chloroallyl aldehyde. trans-3-Chloro-2-propene-1-ol + NAD+ <=> trans-3-Chloroallyl aldehyde + NADH + H+ (R05233, EC 1.1.1.1). Catalysed by S-(hydroxymethyl)glutathione dehydrogenase / alcohol dehydrogenase: ADH5, 116759242.
- trans-3-Chloroallyl aldehyde <=> trans-3-Chloroacrylic acid. trans-3-Chloroallyl aldehyde + H2O <=> trans-3-Chloroacrylic acid + 2 H+ (R05237, EC 1.2.1.3). Catalysed by aldehyde dehydrogenase (NAD+): ALDH2, ALDH3A2, ALDH1B1.
- cis-3-Chloro-2-propene-1-ol <=> cis-3-Chloroallyl aldehyde. cis-3-Chloro-2-propene-1-ol + NAD+ <=> cis-3-Chloroallyl aldehyde + NADH + H+ (R05234, EC 1.1.1.1). Catalysed by S-(hydroxymethyl)glutathione dehydrogenase / alcohol dehydrogenase: ADH5, 116759242.
- cis-3-Chloroallyl aldehyde <=> cis-3-Chloroacrylic acid. cis-3-Chloroallyl aldehyde + H2O <=> cis-3-Chloroacrylic acid + 2 H+ (R05238, EC 1.2.1.3). Catalysed by aldehyde dehydrogenase (NAD+): ALDH2, ALDH3A2, ALDH1B1.
- Phenylacetaldehyde <=> Phenylacetic acid. Phenylacetaldehyde + NAD+ + H2O <=> Phenylacetic acid + NADH + H+ (R02536, EC 1.2.1.5). Catalysed by aldehyde dehydrogenase (NAD(P)+): ALDH3A1, 116757350, ALDH3B1.
- Phenylacetaldehyde <=> Phenylacetic acid. Phenylacetaldehyde + NADP+ + H2O <=> Phenylacetic acid + NADPH + H+ (R02537, EC 1.2.1.5). Catalysed by aldehyde dehydrogenase (NAD(P)+): ALDH3A1, 116757350, ALDH3B1.
- cis-2-Chloro-4-carboxymethylenebut-2-en-1,4-olide <=> 2-Chloromaleylacetate. cis-2-Chloro-4-carboxymethylenebut-2-en-1,4-olide + H2O <=> 2-Chloromaleylacetate (R05511, EC 3.1.1.45). Catalysed by carboxymethylenebutenolidase: CMBL.
- trans-4-Carboxymethylenebut-2-en-4-olide <=> 2-Maleylacetate. trans-4-Carboxymethylenebut-2-en-4-olide + H2O <=> 2-Maleylacetate (R06838, EC 3.1.1.45). Catalysed by carboxymethylenebutenolidase: CMBL.
- 2,5-Dichloro-carboxymethylenebut-2-en-4-olide <=> 2,5-Dichloro-4-oxohex-2-enedioate. 2,5-Dichloro-carboxymethylenebut-2-en-4-olide + H2O <=> 2,5-Dichloro-4-oxohex-2-enedioate (R06835, EC 3.1.1.45). Catalysed by carboxymethylenebutenolidase: CMBL.
- 1-Hydroxymethylnaphthalene <=> 1-Naphthaldehyde. 1-Hydroxymethylnaphthalene + NAD+ <=> 1-Naphthaldehyde + NADH + H+ (R06917, EC 1.1.1.1). Catalysed by S-(hydroxymethyl)glutathione dehydrogenase / alcohol dehydrogenase: ADH5, 116759242.
- (2-Naphthyl)methanol <=> 2-Naphthaldehyde. (2-Naphthyl)methanol + NAD+ <=> 2-Naphthaldehyde + NADH + H+ (R06927, EC 1.1.1.1). Catalysed by S-(hydroxymethyl)glutathione dehydrogenase / alcohol dehydrogenase: ADH5, 116759242.
- 2,4-Diamino-6-nitrotoluene <=> 4-Acetamido-2-amino-6-nitrotoluene. 2,4-Diamino-6-nitrotoluene + Acetyl-CoA <=> 4-Acetamido-2-amino-6-nitrotoluene + CoA (R08036, EC 2.3.1.5). Catalysed by arylamine N-acetyltransferase: 116746861.
- 5-Fluoromuconolactone <=> 2-Maleylacetate. 5-Fluoromuconolactone + H2O <=> 2-Maleylacetate + Hydrofluoric acid (R08120, EC 3.1.1.45). Catalysed by carboxymethylenebutenolidase: CMBL.
- 4-Fluoromuconolactone <=> 2-Maleylacetate. 4-Fluoromuconolactone + H2O <=> 2-Maleylacetate + Hydrofluoric acid (R08121, EC 3.1.1.45). Catalysed by carboxymethylenebutenolidase: CMBL.
- L-Fuconate <=> 2-Dehydro-3-deoxy-L-fuconate. L-Fuconate <=> 2-Dehydro-3-deoxy-L-fuconate + H2O (R03688, EC 4.2.1.68). Catalysed by L-fuconate dehydratase: ENOSF1 (116738923).
- 2,3,5-Trichlorodienelactone <=> 2,3,5-Trichloromaleylacetate. 2,3,5-Trichlorodienelactone + H2O <=> 2,3,5-Trichloromaleylacetate (R09136, EC 3.1.1.45). Catalysed by carboxymethylenebutenolidase: CMBL.
- 3-Chloro-2-methyldienelactone <=> 3-Chloro-2-methylmaleylacetate. 3-Chloro-2-methyldienelactone + H2O <=> 3-Chloro-2-methylmaleylacetate (R09220, EC 3.1.1.45). Catalysed by carboxymethylenebutenolidase: CMBL.
- 2-Chloro-5-methyl-cis-dienelactone <=> 2-Chloro-5-methylmaleylacetate. 2-Chloro-5-methyl-cis-dienelactone + H2O <=> 2-Chloro-5-methylmaleylacetate (R09222, EC 3.1.1.45). Catalysed by carboxymethylenebutenolidase: CMBL.

## Other genes on the map
- AMACR (116750475): alpha-methylacyl-CoA racemase [K01796; EC 5.1.99.4]
- FUOM (116741961): fucose mutarotase isoform X1 [K02431; EC 5.1.3.29]
- PDHX (116758214): dihydrolipoamide dehydrogenase-binding protein of pyruvate dehydrogenase complex [K13997]

## Modules complete in this genome
- Pentose phosphate pathway (Pentose phosphate cycle) (M00004)
- Pentose phosphate pathway, oxidative phase, glucose-6P => ribulose-5P (M00006)
- Pentose phosphate pathway, non-oxidative phase, fructose-6P => ribose-5P (M00007)
